679191.3 (emmamglass/ProbioticsAndWomensHealth): D-Alanine metabolism
Organism: Prevotella amnii CRIS 21A-A
3 reactions and 4 genes.
The model file names no subsystems; reactions are grouped by the subsystem or pathway that their identifiers have in BiGG, VMH, KEGG or MetaCyc, so a group may be only a fragment of its pathway.
Identifiers like aps:CFPG_122 are KEGG genes, often of other species, which seem to stand in for this genome's matching genes.

1. ALAR, EC 5.1.1.1
   L-Alanine ⇌ D-Alanine  (cytosol)
   Genes: aps:CFPG_122

2. ALAALAr, EC 6.3.2.4
   ATP + 2 D-Alanine → Ala-Ala + ADP + Phosphate + H+  (cytosol)
   Genes: pdn:HMPREF9137_0399 or hhy:Halhy_2387

3. D-Alanine:poly(ribitol phosphate) ligase (AMP-forming), EC 6.1.1.13
   (Ribitol phosphate)n + ATP + D-Alanine ⇌ O-D-Alanyl-poly(ribitol phosphate) + PPi + AMP + H+  (cytosol)
   Genes: ruj:E5Z56_02640

Genes: aps:CFPG_122, pdn:HMPREF9137_0399, hhy:Halhy_2387, ruj:E5Z56_02640